Threonine and Lysine Metabolism in an organism or community that the file does not name
Subsystem of SRR9221990.asm1 (Gibbons-Lab/2021_microbiome_course_data), a genome-scale metabolic model of an organism or community that the file does not name. It holds 13 reactions and 17 genes.
The model file names no subsystems; reactions are grouped by the subsystem or pathway that their identifiers have in BiGG, VMH, KEGG or MetaCyc, so a group may be only a fragment of its pathway.

reaction | equation | compartment | EC | gene rule | PMID
Aspartate kinase | L-Aspartate + ATP <-> 4-Phospho-L-aspartate + ADP | cytosol | 2.7.2.4 | k141_118_111 or k141_254_11 or k141_254_62 or k141_270_5 | -
Aspartate-semialdehyde dehydrogenase | L-Aspartate 4-semialdehyde + NADP+ + Phosphate <-> 4-Phospho-L-aspartate + H+ + NADPH | cytosol | 1.2.1.11 | k141_62_1 | -
Homoserine dehydrogenase (NADPH) | L-Homoserine + NADP+ <-> L-Aspartate 4-semialdehyde + H+ + NADPH | cytosol | 1.1.1.3 | k141_254_62 or k141_270_5 | -
Dihydrodipicolinate synthase | L-Aspartate 4-semialdehyde + Pyruvate -> 2,3-Dihydrodipicolinate + 2 H2O + H+ | cytosol | - | k141_118_59 | -
Dihydrodipicolinate reductase (NADPH) | 2,3-Dihydrodipicolinate + H+ + NADPH -> NADP+ + 2,3,4,5-Tetrahydrodipicolinate | cytosol | 1.3.1.26 | k141_256_93 | -
Tetrahydrodipicolinate succinylase | H2O + Succinyl-CoA + 2,3,4,5-Tetrahydrodipicolinate -> CoA + N-Succinyl-2-L-amino-6-oxoheptanedioate | cytosol | 2.3.1.117 | k141_322_6 | -
Succinyldiaminopimelate transaminase | 2-Oxoglutarate + N-Succinyl-LL-2,6-diaminoheptanedioate <-> L-Glutamate + N-Succinyl-2-L-amino-6-oxoheptanedioate | cytosol | 2.6.1.17 | k141_126_26 or k141_157_2 or k141_286_22 or k141_303_3 | -
Homoserine kinase | ATP + L-Homoserine -> ADP + H+ + O-Phospho-L-homoserine | cytosol | 2.7.1.39 | k141_254_63 | -
Threonine synthase | H2O + O-Phospho-L-homoserine -> Phosphate + L-Threonine | cytosol | 4.2.3.1 | k141_254_61 | -
Succinyl-diaminopimelate desuccinylase | H2O + N-Succinyl-LL-2,6-diaminoheptanedioate -> LL-2,6-Diaminoheptanedioate + Succinate | cytosol | 3.5.1.18 | k141_129_50 | -
Diaminopimelate epimerase | LL-2,6-Diaminoheptanedioate <-> Meso-2,6-Diaminoheptanedioate | cytosol | 5.1.1.7 | - | -
Diaminopimelate decarboxylase | Meso-2,6-Diaminoheptanedioate + H+ -> CO2 + L-Lysine | cytosol | 4.1.1.20 | k141_127_9 | -
Lysine decarboxylase | H+ + L-Lysine -> 1,5-Diaminopentane + CO2 | cytosol | 4.1.1.18 | k141_126_9 | -